A KEGG organism pathway
Organism: Rhizobium sp. C104 (Prokaryotes > Bacteria > Alphaproteobacteria > Rhizobium)
Projected from a reference pathway through KEGG orthologs, so not all of it need apply to this organism.
Only part of this genome's gene assignments is listed here.

Reactions
- (R)-Methylmalonyl-CoA <=> Succinyl-CoA (R00833, EC 5.4.99.2). Catalysed by methylmalonyl-CoA mutase: scpA (MF410_23425).
- Glycolate + Oxygen <=> Glyoxylate + Hydrogen peroxide (R00475, EC 1.1.3.15). Catalysed by glycolate dehydrogenase FAD-binding subunit: glcE (MF410_14790).
- Glycine => Ammonia. Glycine + Tetrahydrofolate + NAD+ <=> 5,10-Methylenetetrahydrofolate + Ammonia + CO2 + NADH + H+ (R01221, EC 1.4.1.27). Catalysed by dihydrolipoyl dehydrogenase: lpdA (MF410_08780), lpdA (MF410_20725), lpdA (MF410_34865); glycine cleavage system T protein (aminomethyltransferase): gcvT (MF410_07385).
- Isocitrate => Glyoxylate. Isocitrate <=> Succinate + Glyoxylate (R00479, EC 4.1.3.1). Catalysed by isocitrate/methylisocitrate lyase: aceA (MF410_15435).
- Glycolate => Glyoxylate. Glycolate + Acceptor <=> Glyoxylate + Reduced acceptor (R00476, EC 1.1.99.14). Catalysed by glycolate dehydrogenase FAD-binding subunit: glcE.
- Acetate => Acetyl-CoA. ATP + Acetate + CoA <=> AMP + Diphosphate + Acetyl-CoA (R00235, EC 6.2.1.1). Catalysed by acetyl-CoA synthetase: acs (MF410_19520).
- N-Formylderivatives => Formate. N-Formyl-L-glutamate + H2O <=> Formate + L-Glutamate (R00525, EC 3.5.1.68). Catalysed by N-formylglutamate deformylase: hutG (MF410_24610).
- N-Formylderivatives => Formate. 10-Formyltetrahydrofolate + H2O <=> Formate + Tetrahydrofolate (R00944, EC 3.5.1.10). Catalysed by formyltetrahydrofolate deformylase: purU (MF410_08680), purU (MF410_18085), purU (MF410_26050).
- meso-Tartaric acid <=> 2-Hydroxy-3-oxosuccinate. meso-Tartaric acid + NAD+ <=> 2-Hydroxy-3-oxosuccinate + NADH + H+ (R02545, EC 1.1.1.93). Catalysed by tartrate dehydrogenase/decarboxylase / D-malate dehydrogenase: MF410_34855.
- (R,R)-Tartaric acid <=> 2-Hydroxy-3-oxosuccinate. (R,R)-Tartaric acid + NAD+ <=> 2-Hydroxy-3-oxosuccinate + NADH + H+ (R06180, EC 1.1.1.93). Catalysed by tartrate dehydrogenase/decarboxylase / D-malate dehydrogenase: MF410_34855.

This pathway is Glyoxylate and dicarboxylate metabolism - Rhizobium sp. C104.
KEGG pathway rhic00630
Class: Metabolism > Carbohydrate metabolism
